Tetrahydrobiopterin metabolism in Escherichia coli KTE1
Subsystem of AGORA2 Escherichia coli KTE1, a genome-scale metabolic model of Escherichia coli KTE1, version 2.01. It holds 3 reactions and 2 genes.

1. 6, 7-Dihydropteridine Reductase (DHPR), EC 1.5.1.34
   6,7-dihydrobiopterin + H+ + NADH -> NAD+ + 5,6,7,8-tetrahydrobiopterin  (cytosol)
   Genes: WAS_RS04215

2. GTP Cyclohydrolase I (GTPCI), EC 3.5.4.16
   GTP + H2O -> 7,8-dihydroneopterin 3-triphosphate(4-) + Formate + H+  (cytosol)
   Genes: 1169315.3.3172_1.peg

3. NADPH:6, 7-Dihydropteridine Oxidoreductase Ec:1.5.1.34 (r0398)
   6,7-dihydrobiopterin + H+ + NADPH -> NADP+ + 5,6,7,8-tetrahydrobiopterin  (cytosol)
   Genes: WAS_RS04215

Genes: WAS_RS04215, 1169315.3.3172_1.peg